CL_bin_2_pep (JianfengLiu1/Biohydrogen_GEMs_iMeta): Aromatic Compound degradation
Organism: an organism or community that the file does not name
3 reactions.
The model file names no subsystems; reactions are grouped by the subsystem or pathway that their identifiers have in BiGG, VMH, KEGG or MetaCyc, so a group may be only a fragment of its pathway.

1. Benzoylsuccinyl-CoA thiolase (BSCT)
   CoA + 4 H+ + O-Succinylbenzoyl-CoA <-> Benzoyl-CoA + Succinyl-CoA  (cytosol)

2. Benzaldehyde dehydrogenase (BZDH), EC 1.2.1.28, 1.2.1.29
   Benzaldehyde + H2O + NAD+ <-> Benzoate + 2 H+ + NADH  (cytosol)

3. Benzoate CoA ligase (BCOALIG), EC 6.2.1.25
   ATP + Benzoate + CoA + 4 H+ -> AMP + Benzoyl-CoA + Diphosphate  (cytosol)